Blood Group Biosynthesis in Homo sapiens
Subsystem of Recon1 (opencobra/cobratoolbox), a genome-scale metabolic model of Homo sapiens. It holds 46 reactions and 11 genes.

1. UDP-GlcNAc:betaGal beta-1,3-N-acetylglucosaminyltransferase 5
   galactosyl glucosyl ceramide + UDP-N-acetyl-D-glucosamine => H+ + UDP + N-acetyl-beta-D-glucosaminyl-(1->3)-beta-D-galactosyl-(1->4)-beta-D-glucosylceramide  (Golgi apparatus)
   Genes: B3GNT5

2. UDP-GlcNAc:betaGal beta-1,3-N-acetylglucosaminyltransferase 3, Golgi apparatus
   UDPgalactose + N-acetyl-beta-D-glucosaminyl-(1->3)-beta-D-galactosyl-(1->4)-beta-D-glucosylceramide => H+ + UDP + Lactoneotetraosylceramide  (Golgi apparatus)
   Genes: B3GNT3

3. UDP-GlcNAc:betaGal beta-1,3-N-acetylglucosaminyltransferase 1
   UDP-N-acetyl-D-glucosamine + Lactoneotetraosylceramide => H+ + UDP + nLc5Cer  (Golgi apparatus)
   Genes: B3GNT2

4. UDP-GlcNAc:betaGal beta-1,3-N-acetylglucosaminyltransferase 3, Golgi apparatus
   UDPgalactose + nLc5Cer => H+ + UDP + i-antigen  (Golgi apparatus)
   Genes: B3GNT3

5. UDP-GlcNAc:betaGal beta-1,3-N-acetylglucosaminyltransferase 1
   UDP-N-acetyl-D-glucosamine + i-antigen => H+ + UDP + nLc7Cer  (Golgi apparatus)
   Genes: (B3GNT2) or (B3GNT2)

6. UDP-GlcNAc:betaGal beta-1,3-N-acetylglucosaminyltransferase 3, Golgi apparatus
   UDPgalactose + nLc7Cer => H+ + UDP + nLc8Cer  (Golgi apparatus)
   Genes: B3GNT3

7. Alpha-(1,3)-fucosyltransferase
   nLc8Cer + GDP-L-fucose => H+ + GDP + (Gal)4 (Glc)1 (GlcNAc)3 (LFuc)1 (Cer)1  (Golgi apparatus)
   Genes: FUT9

8. Alpha-(1,3)-fucosyltransferase
   GDP-L-fucose + (Gal)4 (Glc)1 (GlcNAc)3 (LFuc)1 (Cer)1 => H+ + GDP + (Gal)4 (Glc)1 (GlcNAc)3 (LFuc)2 (Cer)1  (Golgi apparatus)
   Genes: FUT9

9. Alpha-(1,3)-fucosyltransferase
   GDP-L-fucose + (Gal)4 (Glc)1 (GlcNAc)3 (LFuc)2 (Cer)1 => H+ + GDP + (Gal)4 (Glc)1 (GlcNAc)3 (LFuc)3 (Cer)1  (Golgi apparatus)
   Genes: FUT9

10. Galactoside 2-alpha-L-fucosyltransferase 1
   i-antigen + GDP-L-fucose => H+ + VI2Fuc-nLc6 + GDP  (Golgi apparatus)
   Genes: FUT1

11. ABO blood group (transferase A, alpha 1-3-N-acetylgalactosaminyltransferase; transferase B, alpha 1-3-galactosyltransferase)
   UDP-N-acetyl-D-galactosamine + VI2Fuc-nLc6 => H+ + UDP + (Gal)3 (GalNAc)1 (Glc)1 (GlcNAc)2 (LFuc)1 (Cer)1  (Golgi apparatus)
   Genes: ABO

12. UDP-GlcNAc:betaGal beta-1,3-N-acetylglucosaminyltransferase 3, Golgi apparatus
   UDPgalactose + (Gal)3 (GalNAc)1 (Glc)1 (GlcNAc)2 (LFuc)1 (Cer)1 => H+ + UDP + (Gal)4 (GalNAc)1 (Glc)1 (GlcNAc)2 (LFuc)1 (Cer)1  (Golgi apparatus)
   Genes: B3GNT3

13. Galactoside 2-alpha-L-fucosyltransferase 1
   (Gal)4 (GalNAc)1 (Glc)1 (GlcNAc)2 (LFuc)1 (Cer)1 + GDP-L-fucose => H+ + (Gal)4 (GalNAc)1 (Glc)1 (GlcNAc)2 (LFuc)2 (Cer)1 + GDP  (Golgi apparatus)
   Genes: FUT1

14. ABO blood group (transferase A, alpha 1-3-N-acetylgalactosaminyltransferase; transferase B, alpha 1-3-galactosyltransferase)
   UDP-N-acetyl-D-galactosamine + (Gal)4 (GalNAc)1 (Glc)1 (GlcNAc)2 (LFuc)2 (Cer)1 => H+ + UDP + Type IIIAb  (Golgi apparatus)
   Genes: ABO

15. ABO blood group (transferase A, alpha 1-3-N-acetylgalactosaminyltransferase; transferase B, alpha 1-3-galactosyltransferase)
   UDPgalactose + VI2Fuc-nLc6 => H+ + UDP + (Gal)4 (Glc)1 (GlcNAc)2 (LFuc)1 (Cer)1  (Golgi apparatus)
   Genes: ABO

16. Alpha-(1,3)-fucosyltransferase
   VI2Fuc-nLc6 + GDP-L-fucose => H+ + GDP + (Gal)3 (Glc)1 (GlcNAc)2 (LFuc)2 (Cer)1  (Golgi apparatus)
   Genes: FUT9

17. Alpha-(1,3)-fucosyltransferase
   GDP-L-fucose + (Gal)3 (Glc)1 (GlcNAc)2 (LFuc)2 (Cer)1 => H+ + GDP + (Gal)3 (Glc)1 (GlcNAc)2 (LFuc)3 (Cer)1  (Golgi apparatus)
   Genes: FUT9

18. Alpha-(1,3)-fucosyltransferase
   i-antigen + GDP-L-fucose => H+ + GDP + V3Fuc-nLc6Cer  (Golgi apparatus)
   Genes: FUT9

19. Alpha-(1,3)-fucosyltransferase
   GDP-L-fucose + V3Fuc-nLc6Cer => H+ + GDP + V3Fuc,III3Fuc-nLc6Cer  (Golgi apparatus)
   Genes: FUT9

20. Alpha-(1,3)-fucosyltransferase
   i-antigen + GDP-L-fucose => H+ + GDP + III3Fuc-nLc6Cer  (Golgi apparatus)
   Genes: FUT9

21. N-acetyllactosaminide beta-1,6-N-acetylglucosaminyl-transferase
   UDP-N-acetyl-D-glucosamine + i-antigen => H+ + UDP + (Gal)3 (Glc)1 (GlcNAc)3 (Cer)1  (Golgi apparatus)
   Genes: GCNT2

22. UDP-GlcNAc:betaGal beta-1,3-N-acetylglucosaminyltransferase 3, Golgi apparatus
   UDPgalactose + (Gal)3 (Glc)1 (GlcNAc)3 (Cer)1 => H+ + UDP + I-antigen  (Golgi apparatus)
   Genes: B3GNT3

23. Galactoside 2-alpha-L-fucosyltransferase 1
   I-antigen + 2 GDP-L-fucose => 2 H+ + (Gal)4 (Glc)1 (GlcNAc)3 (LFuc)2 (Cer)1 + 2 GDP  (Golgi apparatus)
   Genes: FUT1

24. ABO blood group (transferase A, alpha 1-3-N-acetylgalactosaminyltransferase; transferase B, alpha 1-3-galactosyltransferase)
   2 UDPgalactose + (Gal)4 (Glc)1 (GlcNAc)3 (LFuc)2 (Cer)1 => 2 H+ + 2 UDP + (Gal)6 (Glc)1 (GlcNAc)3 (LFuc)2 (Cer)1  (Golgi apparatus)
   Genes: ABO

25. Type 2 lactosamine alpha-2,3-sialyltransferase
   i-antigen + CMP-N-acetylneuraminate => H+ + CMP + VI3NeuAc-nLc6Cer  (Golgi apparatus)
   Genes: ST3GAL6

26. Galactoside 2-alpha-L-fucosyltransferase 1
   Lactoneotetraosylceramide + GDP-L-fucose => H+ + Type IIH glycolipid + GDP  (Golgi apparatus)
   Genes: FUT1

27. ABO blood group (transferase A, alpha 1-3-N-acetylgalactosaminyltransferase; transferase B, alpha 1-3-galactosyltransferase)
   UDPgalactose + Type IIH glycolipid => H+ + UDP + (Gal)3 (Glc)1 (GlcNAc)1 (LFuc)1 (Cer)1  (Golgi apparatus)
   Genes: ABO

28. ABO blood group (transferase A, alpha 1-3-N-acetylgalactosaminyltransferase; transferase B, alpha 1-3-galactosyltransferase)
   UDP-N-acetyl-D-galactosamine + Type IIH glycolipid => H+ + UDP + (Gal)2 (GalNAc)1 (Glc)1 (GlcNAc)1 (LFuc)1 (Cer)1  (Golgi apparatus)
   Genes: ABO

29. UDP-GlcNAc:betaGal beta-1,3-N-acetylglucosaminyltransferase 3, Golgi apparatus
   UDPgalactose + (Gal)2 (GalNAc)1 (Glc)1 (GlcNAc)1 (LFuc)1 (Cer)1 => H+ + UDP + (Gal)3 (GalNAc)1 (Glc)1 (GlcNAc)1 (LFuc)1 (Cer)1  (Golgi apparatus)
   Genes: B3GNT3

30. Galactoside 2-alpha-L-fucosyltransferase 1
   (Gal)3 (GalNAc)1 (Glc)1 (GlcNAc)1 (LFuc)1 (Cer)1 + GDP-L-fucose => H+ + Type IIIH glycolipid + GDP  (Golgi apparatus)
   Genes: FUT1

31. ABO blood group (transferase A, alpha 1-3-N-acetylgalactosaminyltransferase; transferase B, alpha 1-3-galactosyltransferase)
   UDP-N-acetyl-D-galactosamine + Type IIIH glycolipid => H+ + UDP + Type IIIA glycolipid  (Golgi apparatus)
   Genes: ABO

32. Alpha-(1,3)-fucosyltransferase
   Type IIH glycolipid + GDP-L-fucose => H+ + GDP + Ley glycolipid  (Golgi apparatus)
   Genes: FUT9

33. Alpha-(1,3)-fucosyltransferase
   Lactoneotetraosylceramide + GDP-L-fucose => H+ + GDP + Lacto-N-fucopentaosyl III ceramide  (Golgi apparatus)
   Genes: FUT9

34. Type 2 lactosamine alpha-2,3-sialyltransferase, EC 2.4.99.10
   Lactoneotetraosylceramide + CMP-N-acetylneuraminate => H+ + Sialyl-3-paragloboside + CMP  (Golgi apparatus)
   Genes: ST3GAL6

35. Alpha-(1,3)-fucosyltransferase
   GDP-L-fucose + Sialyl-3-paragloboside => H+ + GDP + IV3-a-NeuAc,III3-a-Fuc-nLc4Cer  (Golgi apparatus)
   Genes: FUT9

36. Alpha-2,8-sialyltransferase 8E
   Sialyl-3-paragloboside + CMP-N-acetylneuraminate => H+ + CMP + 3',8'-LD1  (Golgi apparatus)
   Genes: ST8SIA5

37. Beta galactosyltransferase
   UDPgalactose + N-acetyl-beta-D-glucosaminyl-(1->3)-beta-D-galactosyl-(1->4)-beta-D-glucosylceramide => H+ + UDP + Lc4Cer  (Golgi apparatus)

38. Galactoside 2-alpha-L-fucosyltransferase 1, EC 2.4.1.69
   GDP-L-fucose + Lc4Cer => H+ + Type IH glycolipid + GDP  (Golgi apparatus)
   Genes: FUT1

39. ABO blood group (transferase A, alpha 1-3-N-acetylgalactosaminyltransferase; transferase B, alpha 1-3-galactosyltransferase)
   Type IH glycolipid + UDP-N-acetyl-D-galactosamine => H+ + UDP + Type IA glycolipid  (Golgi apparatus)
   Genes: ABO

40. Fucosyltransferase 3 (galactoside 3(4)-L-fucosyltransferase, Lewis blood group included) 1
   Type IA glycolipid + GDP-L-fucose => H+ + GDP + (Gal)2 (GalNAc)1 (Glc)1 (GlcNAc)1 (LFuc)2 (Cer)1  (Golgi apparatus)
   Genes: FUT3

41. ABO blood group (transferase A, alpha 1-3-N-acetylgalactosaminyltransferase; transferase B, alpha 1-3-galactosyltransferase)
   UDPgalactose + Type IH glycolipid => H+ + UDP + Type IB glycolipid  (Golgi apparatus)
   Genes: ABO

42. Fucosyltransferase 3 (galactoside 3(4)-L-fucosyltransferase, Lewis blood group included) 1
   Type IB glycolipid + GDP-L-fucose => H+ + GDP + (Gal)3 (Glc)1 (GlcNAc)1 (LFuc)2 (Cer)1  (Golgi apparatus)
   Genes: FUT3

43. Fucosyltransferase 3 (galactoside 3(4)-L-fucosyltransferase, Lewis blood group included) 1
   Type IH glycolipid + GDP-L-fucose => H+ + GDP + Leb glycolipid  (Golgi apparatus)
   Genes: FUT3

44. Fucosyltransferase 3 (galactoside 3(4)-L-fucosyltransferase, Lewis blood group included) 1
   GDP-L-fucose + Lc4Cer => H+ + GDP + Lea glycolipid  (Golgi apparatus)
   Genes: FUT3

45. ST3 beta-galactoside alpha-2,3-sialyltransferase 3
   Lc4Cer + CMP-N-acetylneuraminate => H+ + (Gal)3 (Glc)1 (GlcNAc)1 (Cer)1 + CMP  (Golgi apparatus)
   Genes: (ST3GAL3) or (ST3GAL3) or (ST3GAL3) or (ST3GAL3) or (ST3GAL3) or (ST3GAL3) or (ST3GAL3) or (ST3GAL3) or (ST3GAL3) or (ST3GAL3) or (ST3GAL3)

46. Fucosyltransferase 3 (galactoside 3(4)-L-fucosyltransferase, Lewis blood group included) 1
   GDP-L-fucose + (Gal)3 (Glc)1 (GlcNAc)1 (Cer)1 => H+ + GDP + IV3-a-Neu5Ac,III4-a-Fuc-Lc4Cer  (Golgi apparatus)
   Genes: FUT3